Tetracycline biosynthesis in Beutenbergia cavernae (strain ATCC BAA-8 / DSM 12333 / NBRC 16432)
Subsystem of Path2Models BMID000000141487, a genome-scale metabolic model of Beutenbergia cavernae (strain ATCC BAA-8 / DSM 12333 / NBRC 16432). It holds 1 reaction and 2 genes.
The model assigns no subsystems; reactions are grouped by the KEGG pathway of their KEGG reaction, so a group may be only a fragment of its pathway. Arrows are two-way because the pipeline did not curate directions.

- H(+) + malonyl-CoA(5-) + ADP + phosphate ⇌ acetyl-CoA(4-) + ATP + bicarbonate in the intracellular. Acetyl-CoA:carbon-dioxide ligase (ADP-forming) (EC 6.4.1.2), encoded by Bcav_1137 or Bcav_3851.

Genes: Bcav_1137, Bcav_3851